Mycolic acid biosynthesis - Hydrogenophaga sp. BPS33
KEGG pathway hyn00074
Organism: Hydrogenophaga sp. BPS33 (Prokaryotes > Bacteria > Betaproteobacteria > Hydrogenophaga)
Projected from a reference pathway through KEGG orthologs, so not all of it need apply to this organism.
Class: Metabolism > Lipid metabolism

## Reactions
  Malonyl-CoA + Acyl-carrier protein => Malonyl-[acyl-carrier protein]. Malonyl-CoA + Acyl-carrier protein <=> CoA + Malonyl-[acyl-carrier protein] (R01626, EC 2.3.1.39). Catalysed by [acyl-carrier-protein] S-malonyltransferase: fabD (F9K07_09505).
  Apo-[acyl-carrier protein] => Acyl-carrier protein. CoA + Apo-[acyl-carrier protein] <=> Adenosine 3',5'-bisphosphate + Acyl-carrier protein (R01625, EC 2.7.8.7). Catalysed by holo-[acyl-carrier protein] synthase: F9K07_09585.

## Other genes on the map
  F9K07_08660: acyl carrier protein [K02078]
  acpP (F9K07_09515): acyl carrier protein [K02078]
  F9K07_27640: acyl carrier protein [K02078]
  F9K07_27650: acyl carrier protein [K02078]
